One subsystem of bin_001 (David-Lee86/min-com-choc), a genome-scale metabolic model of an organism or community that the file does not name: 5 reactions.

1. RXN-19341
   2 cob(I)alamin + an [oxidized flavoprotein] + 2 H+ → 2 cob(II)alamin + a [reduced flavoprotein]  (cytosol)

2. RXN-19340
   cob(II)alamin + a → cob(II)alamin-[corrinoid adenosyltranferase]  (cytosol)

3. RXN-19334
   2 cob(II)alamin-[corrinoid adenosyltranferase] + a [reduced flavoprotein] → 2 cob(I)alamin-[corrinoid adenosyltranferase] + an [oxidized flavoprotein] + 2 H+  (cytosol)

4. ATP:cob(I)alamin Co-beta-adenosyltransferase
   cob(I)alamin-[corrinoid adenosyltranferase] + ATP → adenosylcob(III)alamin-[corrinoid adenosyltranferase] + triphosphate  (cytosol)

5. RXN-19366
   adenosylcob(III)alamin-[corrinoid adenosyltranferase] → adenosylcobalamin + a  (cytosol)

Subsystem: adenosylcobalamin salvage from cobalamin